iAL1080 - Vreelandella boliviensis LC1 genome-scale metabolic model (liandut/iAL1080_ModelQCer): Selenoamino acid metabolism
Organism: Vreelandella boliviensis LC1
4 reactions and 4 genes.
The model file names no subsystems; reactions are grouped by the subsystem or pathway that their identifiers have in BiGG, VMH, KEGG or MetaCyc, so a group may be only a fragment of its pathway.

1. Selenate adenylyltransferase, EC 2.7.7.4
   ATP + H+ + Selenate => Adenylylselenate + Diphosphate  (cytosol)
   Genes: EHJ91225_1 and EHJ91226_1

2. Adenylyl-selenate kinase, EC 2.7.1.25, 2.7.7.4
   Adenylylselenate + ATP => 3'-Phosphoadenylylselenate + ADP + H+  (cytosol)
   Genes: EHJ91225_1 and EHJ91226_1

3. O3-Acetyl-L-serine acetate-lyase (adding hydrogen sulfide), cytosol, EC 2.5.1.47
   O-Acetyl-L-serine + Selenide => Acetate + Selenocysteine  (cytosol)
   Genes: EHJ91437_1

4. Selenocysteine lyase (nadph), EC 2.8.1.7
   NADPH + Selenocysteine => L-Alanine + NADP+ + Selenide  (cytosol)
   Genes: EHJ92200_1

Genes: EHJ91437_1, EHJ91225_1, EHJ91226_1, EHJ92200_1